EMBL GEMs Barnesiella intestinihominis YIT 11860: Nitrogen metabolism
Organism: Barnesiella intestinihominis YIT 11860
4 reactions and 3 genes.
The model file names no subsystems; reactions are grouped by the subsystem or pathway that their identifiers have in BiGG, VMH, KEGG or MetaCyc, so a group may be only a fragment of its pathway.

reaction | equation | compartment | EC | gene rule | PMID
AGMDA: Agmatine deaminase | Agmatine + H2O -> H+ + Ammonium + N-Carbamoylputrescine | cytosol | 3.5.3.12 | HMPREF9448_RS08665 [WP_008862228_1] | -
CBPAH: N-carbamoylputrescine amidohydrolase | 2 H+ + 2 H2O + N-Carbamoylputrescine -> Bicarbonate + Ammonium + Putrescine | cytosol | - | HMPREF9448_RS08670 [WP_008862229_1] | -
ALLTN: Allantoinase | Allantoin + H2O -> Allantoate + H+ | cytosol | 3.5.2.5 | HMPREF9448_RS11255 [WP_008862698_1] | -
UGLYCH: Ureidoglycolate hydrolase | 2 H+ + H2O + (-)-Ureidoglycolate -> CO2 + Glyoxylate + 2 Ammonium | cytosol | 3.5.3.19 | - | -

Genes: HMPREF9448_RS08665, HMPREF9448_RS11255, HMPREF9448_RS08670